blankName (QuantitativeBiology/ai-hackathon-humangem): Transport reactions (part 3 of 21)
Organism: Homo sapiens
4157 reactions and 563 genes.

293. MAR06191
   HCO3- [cytosol] + prostaglandin E1 [extracellular] + S-glutathionyl-2-4-dinitrobenzene [cytosol] ⇌ HCO3- [extracellular] + prostaglandin E1 [cytosol] + S-glutathionyl-2-4-dinitrobenzene [extracellular]
   Genes: SLCO1B1
   Evidence: PMID 14579113, 11076396
   MetaNetX MNXR106182

294. MAR06192
   HCO3- [cytosol] + prostaglandin E1 [extracellular] + S-glutathionyl-ethacrynic acid [cytosol] ⇌ HCO3- [extracellular] + prostaglandin E1 [cytosol] + S-glutathionyl-ethacrynic acid [extracellular]
   Genes: SLCO1B1
   Evidence: PMID 14579113, 11076396
   MetaNetX MNXR106183

295. MAR06194
   HCO3- [cytosol] + prostaglandin E3 [extracellular] + S-glutathionyl-2-4-dinitrobenzene [cytosol] ⇌ HCO3- [extracellular] + prostaglandin E3 [cytosol] + S-glutathionyl-2-4-dinitrobenzene [extracellular]
   Genes: SLCO1B1
   Evidence: PMID 14579113, 11076396
   MetaNetX MNXR106185

296. MAR06195
   HCO3- [cytosol] + prostaglandin E3 [extracellular] + S-glutathionyl-ethacrynic acid [cytosol] ⇌ HCO3- [extracellular] + prostaglandin E3 [cytosol] + S-glutathionyl-ethacrynic acid [extracellular]
   Genes: SLCO1B1
   Evidence: PMID 14579113, 11076396
   MetaNetX MNXR106186

297. MAR06197
   HCO3- [cytosol] + prostaglandin F1alpha [extracellular] + S-glutathionyl-2-4-dinitrobenzene [cytosol] ⇌ HCO3- [extracellular] + prostaglandin F1alpha [cytosol] + S-glutathionyl-2-4-dinitrobenzene [extracellular]
   Genes: SLCO1B1
   Evidence: PMID 14579113, 11076396
   MetaNetX MNXR106188

298. MAR06198
   HCO3- [cytosol] + prostaglandin F1alpha [extracellular] + S-glutathionyl-ethacrynic acid [cytosol] ⇌ HCO3- [extracellular] + prostaglandin F1alpha [cytosol] + S-glutathionyl-ethacrynic acid [extracellular]
   Genes: SLCO1B1
   Evidence: PMID 14579113, 11076396
   MetaNetX MNXR106189

299. MAR06200
   HCO3- [cytosol] + prostaglandin F2alpha [extracellular] + S-glutathionyl-2-4-dinitrobenzene [cytosol] ⇌ HCO3- [extracellular] + prostaglandin F2alpha [cytosol] + S-glutathionyl-2-4-dinitrobenzene [extracellular]
   Genes: SLCO1B1
   Evidence: PMID 14579113, 11076396
   MetaNetX MNXR106191

300. MAR06201
   HCO3- [cytosol] + prostaglandin F2alpha [extracellular] + S-glutathionyl-ethacrynic acid [cytosol] ⇌ HCO3- [extracellular] + prostaglandin F2alpha [cytosol] + S-glutathionyl-ethacrynic acid [extracellular]
   Genes: SLCO1B1
   Evidence: PMID 14579113, 11076396
   MetaNetX MNXR106192

301. MAR06203
   HCO3- [cytosol] + prostaglandin F2beta [extracellular] + S-glutathionyl-2-4-dinitrobenzene [cytosol] ⇌ HCO3- [extracellular] + prostaglandin F2beta [cytosol] + S-glutathionyl-2-4-dinitrobenzene [extracellular]
   Genes: SLCO1B1
   Evidence: PMID 14579113, 11076396
   MetaNetX MNXR106194

302. MAR06204
   HCO3- [cytosol] + prostaglandin F2beta [extracellular] + S-glutathionyl-ethacrynic acid [cytosol] ⇌ HCO3- [extracellular] + prostaglandin F2beta [cytosol] + S-glutathionyl-ethacrynic acid [extracellular]
   Genes: SLCO1B1
   Evidence: PMID 14579113, 11076396
   MetaNetX MNXR106195

303. MAR06206
   HCO3- [cytosol] + prostaglandin G2 [extracellular] + S-glutathionyl-2-4-dinitrobenzene [cytosol] ⇌ HCO3- [extracellular] + prostaglandin G2 [cytosol] + S-glutathionyl-2-4-dinitrobenzene [extracellular]
   Genes: SLCO1B1
   Evidence: PMID 14579113, 11076396
   MetaNetX MNXR106197

304. MAR06207
   HCO3- [cytosol] + prostaglandin G2 [extracellular] + S-glutathionyl-ethacrynic acid [cytosol] ⇌ HCO3- [extracellular] + prostaglandin G2 [cytosol] + S-glutathionyl-ethacrynic acid [extracellular]
   Genes: SLCO1B1
   Evidence: PMID 14579113, 11076396
   MetaNetX MNXR106198

305. MAR06209
   HCO3- [cytosol] + prostaglandin H2 [extracellular] + S-glutathionyl-2-4-dinitrobenzene [cytosol] ⇌ HCO3- [extracellular] + prostaglandin H2 [cytosol] + S-glutathionyl-2-4-dinitrobenzene [extracellular]
   Genes: SLCO1B1
   Evidence: PMID 14579113, 11076396
   MetaNetX MNXR106200

306. MAR06210
   HCO3- [cytosol] + prostaglandin H2 [extracellular] + S-glutathionyl-ethacrynic acid [cytosol] ⇌ HCO3- [extracellular] + prostaglandin H2 [cytosol] + S-glutathionyl-ethacrynic acid [extracellular]
   Genes: SLCO1B1
   Evidence: PMID 14579113, 11076396
   MetaNetX MNXR106201

307. MAR06212
   HCO3- [cytosol] + prostaglandin I2 [extracellular] + S-glutathionyl-2-4-dinitrobenzene [cytosol] ⇌ HCO3- [extracellular] + prostaglandin I2 [cytosol] + S-glutathionyl-2-4-dinitrobenzene [extracellular]
   Genes: SLCO1B1
   Evidence: PMID 14579113, 11076396
   MetaNetX MNXR106203

308. MAR06213
   HCO3- [cytosol] + prostaglandin I2 [extracellular] + S-glutathionyl-ethacrynic acid [cytosol] ⇌ HCO3- [extracellular] + prostaglandin I2 [cytosol] + S-glutathionyl-ethacrynic acid [extracellular]
   Genes: SLCO1B1
   Evidence: PMID 14579113, 11076396
   MetaNetX MNXR106204

309. Transport of Phosphoenolpyruvate (MAR09112), EC 1.5.1.2
   HCO3- [extracellular] + PEP [cytosol] ⇌ HCO3- [cytosol] + PEP [extracellular]

310. MAR01878
   HCO3- [cytosol] + taurocholate [extracellular] → HCO3- [extracellular] + taurocholate [cytosol]
   Genes: SLCO1A2 or SLCO4A1 or SLCO1B3 or SLCO1B1
   MetaNetX MNXR104742

311. Folate Transport by OATP (MAR09885)
   folate [extracellular] + HCO3- [cytosol] ⇌ folate [cytosol] + HCO3- [extracellular]
   Genes: SLCO1A2 or SLCO1B1

312. MAR07684
   folate [cytosol] + hydroxide [extracellular] ⇌ folate [extracellular] + hydroxide [cytosol]
   Genes: SLC19A1
   Evidence: PMID 9602167
   MetaNetX MNXR99613

313. MAR05007
   folate [extracellular] → folate [cytosol]
   Genes: FOLR1 or FOLR3 or FOLR2
   Evidence: PMID 14739191, 14977409, 14998787, 16109384, 16171773, 16750224
   MetaNetX MNXR105408

314. MAR05006
   folate [cytosol] → folate [mitochondria]
   Evidence: PMID 14739191, 14977409, 14998787, 16109384, 16171773, 16750224
   MetaNetX MNXR105408

315. Folate Transport via Anion Antiport (MAR01047), EC 3.1.3.11
   folate [extracellular] + H2O [cytosol] ⇌ folate [cytosol] + H2O [extracellular]
   Genes: SLC19A1
   Evidence: PMID 11375437, 14770311
   MetaNetX MNXR99613

316. Folate Transport by ABCa11 (MAR09882)
   ATP [cytosol] + folate [cytosol] + H2O [cytosol] → ADP [cytosol] + folate [extracellular] + H+ [cytosol] + Pi [cytosol]
   Genes: ABCB4 or ABCC2 or ABCC1 or ABCC5 or ABCG2 or ABCC11 or ABCC4

317. Transport of Folate (MAR06893)
   folate [extracellular] + H+ [extracellular] → folate [cytosol] + H+ [cytosol]
   Genes: SLC46A1
   Evidence: PMID 19762432
   MetaNetX MNXR99612
   Note: https://doi.org/10.1258/000456306775141713 chapter 17, page 353

318. Folate Transport by Oat1 (MAR09883)
   AKG [cytosol] + folate [extracellular] + Na+ [extracellular] ⇌ AKG [extracellular] + folate [cytosol] + Na+ [cytosol]
   Genes: SLC22A6

319. MAR04933
   AKG [extracellular] + Na+ [extracellular] → AKG [cytosol] + Na+ [cytosol]
   Genes: SLC25A19
   Evidence: PMID 11287335, 11327718
   MetaNetX MNXR95660

320. MAR09588
   AKG [cytosol] + cimetidine [extracellular] → AKG [extracellular] + cimetidine [cytosol]
   Genes: SLC22A7 or SLC22A8 or SLC22A6

321. MAR05992
   AKG [extracellular] + 3 Na+ [extracellular] → AKG [cytosol] + 3 Na+ [cytosol]
   Genes: SLC13A3
   Evidence: PMID 12739168, 12915942
   MetaNetX MNXR95662

322. MAR06014
   AKG [cytosol] + pyruvate [extracellular] ⇌ AKG [extracellular] + pyruvate [cytosol]
   Genes: SLC16A8 or SLC16A6 or SLC16A7 or SLC16A3 or SLC16A1 or SLC16A4 or SLC16A5
   Evidence: PMID 12739169
   MetaNetX MNXR105995

323. MAR06022
   acetate [extracellular] + AKG [cytosol] ⇌ acetate [cytosol] + AKG [extracellular]
   Genes: SLC16A8 or SLC16A6 or SLC16A7 or SLC16A3 or SLC16A1 or SLC16A4 or SLC16A5
   Evidence: PMID 12739169
   MetaNetX MNXR106003

324. MAR06001
   acetate [cytosol] + acetoacetate [extracellular] ⇌ acetate [extracellular] + acetoacetate [cytosol]
   Genes: SLC16A8 or SLC16A6 or SLC16A7 or SLC16A3 or SLC16A1 or SLC16A4 or SLC16A5
   Evidence: PMID 12739169
   MetaNetX MNXR105982

325. MAR04934
   acetate [extracellular] + Na+ [extracellular] → acetate [cytosol] + Na+ [cytosol]
   Evidence: PMID 12107270, 12739169, 12829793, 17245649, 18375207, 8476015, 8557697, 9786900
   MetaNetX MNXR95430

326. MAR06008
   2-hydroxybutyrate [cytosol] + acetate [extracellular] ⇌ 2-hydroxybutyrate [extracellular] + acetate [cytosol]
   Genes: SLC16A8 or SLC16A6 or SLC16A7 or SLC16A3 or SLC16A1 or SLC16A4 or SLC16A5
   Evidence: PMID 12739169
   MetaNetX MNXR105989

327. MAR06006
   2-hydroxybutyrate [cytosol] + acetoacetate [extracellular] ⇌ 2-hydroxybutyrate [extracellular] + acetoacetate [cytosol]
   Genes: SLC16A8 or SLC16A6 or SLC16A7 or SLC16A3 or SLC16A1 or SLC16A4 or SLC16A5
   Evidence: PMID 12739169
   MetaNetX MNXR105987

328. MAR06007
   2-hydroxybutyrate [cytosol] + pyruvate [extracellular] ⇌ 2-hydroxybutyrate [extracellular] + pyruvate [cytosol]
   Genes: SLC16A8 or SLC16A6 or SLC16A7 or SLC16A3 or SLC16A1 or SLC16A4 or SLC16A5
   Evidence: PMID 12739169
   MetaNetX MNXR105988

329. MAR06009
   2-hydroxybutyrate [cytosol] + formate [extracellular] ⇌ 2-hydroxybutyrate [extracellular] + formate [cytosol]
   Genes: SLC16A8 or SLC16A6 or SLC16A7 or SLC16A3 or SLC16A1 or SLC16A4 or SLC16A5
   Evidence: PMID 12739169
   MetaNetX MNXR105990

330. MAR06010
   2-hydroxybutyrate [cytosol] + propanoate [extracellular] ⇌ 2-hydroxybutyrate [extracellular] + propanoate [cytosol]
   Genes: SLC16A8 or SLC16A6 or SLC16A7 or SLC16A3 or SLC16A1 or SLC16A4 or SLC16A5
   Evidence: PMID 12739169
   MetaNetX MNXR105991

331. MAR06011
   2-hydroxybutyrate [cytosol] + L-lactate [extracellular] ⇌ 2-hydroxybutyrate [extracellular] + L-lactate [cytosol]
   Genes: SLC16A8 or SLC16A6 or SLC16A7 or SLC16A3 or SLC16A1 or SLC16A4 or SLC16A5
   Evidence: PMID 12739169
   MetaNetX MNXR105992

332. MAR06012
   2-hydroxybutyrate [cytosol] + butyrate [extracellular] ⇌ 2-hydroxybutyrate [extracellular] + butyrate [cytosol]
   Genes: SLC16A8 or SLC16A6 or SLC16A7 or SLC16A3 or SLC16A1 or SLC16A4 or SLC16A5
   Evidence: PMID 12739169
   MetaNetX MNXR105993

333. MAR06013
   2-hydroxybutyrate [cytosol] + retinoate [extracellular] ⇌ 2-hydroxybutyrate [extracellular] + retinoate [cytosol]
   Genes: SLC16A8 or SLC16A6 or SLC16A7 or SLC16A3 or SLC16A1 or SLC16A4 or SLC16A5
   Evidence: PMID 12739169
   MetaNetX MNXR105994

334. MAR06030
   2-hydroxybutyrate [cytosol] + AKG [extracellular] ⇌ 2-hydroxybutyrate [extracellular] + AKG [cytosol]
   Genes: SLC16A8 or SLC16A6 or SLC16A7 or SLC16A3 or SLC16A1 or SLC16A4 or SLC16A5
   Evidence: PMID 12739169
   MetaNetX MNXR106011

335. MAR06054
   (R)-3-hydroxybutanoate [cytosol] + 2-hydroxybutyrate [extracellular] ⇌ (R)-3-hydroxybutanoate [extracellular] + 2-hydroxybutyrate [cytosol]
   Genes: SLC16A8 or SLC16A6 or SLC16A7 or SLC16A3 or SLC16A1 or SLC16A4 or SLC16A5
   Evidence: PMID 12739169
   MetaNetX MNXR106035

336. MAR05018
   (R)-3-hydroxybutanoate [extracellular] + H+ [extracellular] → (R)-3-hydroxybutanoate [cytosol] + H+ [cytosol]
   Genes: SLC16A8 or SLC16A6 or SLC16A7 or SLC16A3 or SLC16A1 or SLC16A4 or SLC16A5
   Evidence: PMID 12739169, 18305372
   MetaNetX MNXR96249

337. MAR06021
   (R)-3-hydroxybutanoate [cytosol] + pyruvate [extracellular] ⇌ (R)-3-hydroxybutanoate [extracellular] + pyruvate [cytosol]
   Genes: SLC16A8 or SLC16A6 or SLC16A7 or SLC16A3 or SLC16A1 or SLC16A4 or SLC16A5
   Evidence: PMID 12739169
   MetaNetX MNXR106002

338. MAR06029
   (R)-3-hydroxybutanoate [cytosol] + AKG [extracellular] ⇌ (R)-3-hydroxybutanoate [extracellular] + AKG [cytosol]
   Genes: SLC16A8 or SLC16A6 or SLC16A7 or SLC16A3 or SLC16A1 or SLC16A4 or SLC16A5
   Evidence: PMID 12739169
   MetaNetX MNXR106010

339. MAR06036
   (R)-3-hydroxybutanoate [cytosol] + acetate [extracellular] ⇌ (R)-3-hydroxybutanoate [extracellular] + acetate [cytosol]
   Genes: SLC16A8 or SLC16A6 or SLC16A7 or SLC16A3 or SLC16A1 or SLC16A4 or SLC16A5
   Evidence: PMID 12739169
   MetaNetX MNXR106017

340. MAR06041
   (R)-3-hydroxybutanoate [cytosol] + formate [extracellular] ⇌ (R)-3-hydroxybutanoate [extracellular] + formate [cytosol]
   Genes: SLC16A8 or SLC16A6 or SLC16A7 or SLC16A3 or SLC16A1 or SLC16A4 or SLC16A5
   Evidence: PMID 12739169
   MetaNetX MNXR106022

341. MAR06045
   (R)-3-hydroxybutanoate [cytosol] + propanoate [extracellular] ⇌ (R)-3-hydroxybutanoate [extracellular] + propanoate [cytosol]
   Genes: SLC16A8 or SLC16A6 or SLC16A7 or SLC16A3 or SLC16A1 or SLC16A4 or SLC16A5
   Evidence: PMID 12739169
   MetaNetX MNXR106026

342. MAR06047
   (R)-3-hydroxybutanoate [cytosol] + acetoacetate [extracellular] ⇌ (R)-3-hydroxybutanoate [extracellular] + acetoacetate [cytosol]
   Genes: SLC16A8 or SLC16A6 or SLC16A7 or SLC16A3 or SLC16A1 or SLC16A4 or SLC16A5
   Evidence: PMID 12739169
   MetaNetX MNXR106028

343. MAR06050
   (R)-3-hydroxybutanoate [cytosol] + L-lactate [extracellular] ⇌ (R)-3-hydroxybutanoate [extracellular] + L-lactate [cytosol]
   Genes: SLC16A8 or SLC16A6 or SLC16A7 or SLC16A3 or SLC16A1 or SLC16A4 or SLC16A5
   Evidence: PMID 12739169
   MetaNetX MNXR106031

344. MAR06052
   (R)-3-hydroxybutanoate [cytosol] + butyrate [extracellular] ⇌ (R)-3-hydroxybutanoate [extracellular] + butyrate [cytosol]
   Genes: SLC16A8 or SLC16A6 or SLC16A7 or SLC16A3 or SLC16A1 or SLC16A4 or SLC16A5
   Evidence: PMID 12739169
   MetaNetX MNXR106033

345. MAR06053
   (R)-3-hydroxybutanoate [cytosol] + retinoate [extracellular] ⇌ (R)-3-hydroxybutanoate [extracellular] + retinoate [cytosol]
   Genes: SLC16A8 or SLC16A6 or SLC16A7 or SLC16A3 or SLC16A1 or SLC16A4 or SLC16A5
   Evidence: PMID 12739169
   MetaNetX MNXR106034

346. MAR06005
   acetoacetate [cytosol] + retinoate [extracellular] ⇌ acetoacetate [extracellular] + retinoate [cytosol]
   Genes: SLC16A8 or SLC16A6 or SLC16A7 or SLC16A3 or SLC16A1 or SLC16A4 or SLC16A5
   Evidence: PMID 12739169
   MetaNetX MNXR105986

347. MAR04976
   acetoacetate [extracellular] + H+ [extracellular] → acetoacetate [cytosol] + H+ [cytosol]
   Genes: SLC16A8 or SLC16A6 or SLC16A7 or SLC16A3 or SLC16A1 or SLC16A4 or SLC16A5
   Evidence: PMID 12107270, 12739169, 12829793, 17173541, 17245649, 18305372, 18375207, 8476015, 8557697, 9786900
   MetaNetX MNXR95207

348. MAR06000
   acetoacetate [cytosol] + pyruvate [extracellular] ⇌ acetoacetate [extracellular] + pyruvate [cytosol]
   Genes: SLC16A8 or SLC16A6 or SLC16A7 or SLC16A3 or SLC16A1 or SLC16A4 or SLC16A5
   Evidence: PMID 12739169
   MetaNetX MNXR105475

349. MAR06002
   acetoacetate [cytosol] + formate [extracellular] ⇌ acetoacetate [extracellular] + formate [cytosol]
   Genes: SLC16A8 or SLC16A6 or SLC16A7 or SLC16A3 or SLC16A1 or SLC16A4 or SLC16A5
   Evidence: PMID 12739169
   MetaNetX MNXR105983

350. MAR06003
   acetoacetate [cytosol] + propanoate [extracellular] ⇌ acetoacetate [extracellular] + propanoate [cytosol]
   Genes: SLC16A8 or SLC16A6 or SLC16A7 or SLC16A3 or SLC16A1 or SLC16A4 or SLC16A5
   Evidence: PMID 12739169
   MetaNetX MNXR105984

351. MAR06004
   acetoacetate [extracellular] + L-lactate [cytosol] ⇌ acetoacetate [cytosol] + L-lactate [extracellular]
   Genes: SLC16A8 or SLC16A6 or SLC16A7 or SLC16A3 or SLC16A1 or SLC16A4 or SLC16A5
   Evidence: PMID 12739169
   MetaNetX MNXR105985

352. MAR06025
   acetoacetate [extracellular] + AKG [cytosol] ⇌ acetoacetate [cytosol] + AKG [extracellular]
   Genes: SLC16A8 or SLC16A6 or SLC16A7 or SLC16A3 or SLC16A1 or SLC16A4 or SLC16A5
   Evidence: PMID 12739169
   MetaNetX MNXR106006

353. MAR06046
   acetoacetate [cytosol] + butyrate [extracellular] ⇌ acetoacetate [extracellular] + butyrate [cytosol]
   Genes: SLC16A8 or SLC16A6 or SLC16A7 or SLC16A3 or SLC16A1 or SLC16A4 or SLC16A5
   Evidence: PMID 12739169
   MetaNetX MNXR106027

354. MAR00155
   butyrate [extracellular] ⇌ butyrate [cytosol]
   Genes: SLC27A6 or FABP3 or SLC27A1 or CD36 or SLC27A3 or FABP2 or FABP1 or FABP7 or FABP5 or SLC27A4 or FABP6 or FABP4 or FABP12 or FABP9

355. MAR06019
   butyrate [cytosol] + pyruvate [extracellular] ⇌ butyrate [extracellular] + pyruvate [cytosol]
   Genes: SLC16A8 or SLC16A6 or SLC16A7 or SLC16A3 or SLC16A1 or SLC16A4 or SLC16A5
   Evidence: PMID 12739169
   MetaNetX MNXR106000

356. MAR06027
   AKG [cytosol] + butyrate [extracellular] ⇌ AKG [extracellular] + butyrate [cytosol]
   Genes: SLC16A8 or SLC16A6 or SLC16A7 or SLC16A3 or SLC16A1 or SLC16A4 or SLC16A5
   Evidence: PMID 12739169
   MetaNetX MNXR106008

357. MAR06023
   AKG [cytosol] + formate [extracellular] ⇌ AKG [extracellular] + formate [cytosol]
   Genes: SLC16A8 or SLC16A6 or SLC16A7 or SLC16A3 or SLC16A1 or SLC16A4 or SLC16A5
   Evidence: PMID 12739169
   MetaNetX MNXR106004

358. MAR06024
   AKG [cytosol] + propanoate [extracellular] ⇌ AKG [extracellular] + propanoate [cytosol]
   Genes: SLC16A8 or SLC16A6 or SLC16A7 or SLC16A3 or SLC16A1 or SLC16A4 or SLC16A5
   Evidence: PMID 12739169
   MetaNetX MNXR106005

359. MAR06026
   AKG [cytosol] + L-lactate [extracellular] ⇌ AKG [extracellular] + L-lactate [cytosol]
   Genes: SLC16A8 or SLC16A6 or SLC16A7 or SLC16A3 or SLC16A1 or SLC16A4 or SLC16A5
   Evidence: PMID 12739169
   MetaNetX MNXR106007

360. MAR06028
   AKG [cytosol] + retinoate [extracellular] ⇌ AKG [extracellular] + retinoate [cytosol]
   Genes: SLC16A8 or SLC16A6 or SLC16A7 or SLC16A3 or SLC16A1 or SLC16A4 or SLC16A5
   Evidence: PMID 12739169
   MetaNetX MNXR106009

361. Transport of Kynurenic Acid (MAR09576)
   AKG [cytosol] + 4-hydroxy-2-quinolinecarboxylic acid [extracellular] ⇌ 4-hydroxy-2-quinolinecarboxylic acid [cytosol] + AKG [extracellular]
   Genes: SLC22A8 or SLC22A6

362. Transport of Kynurenic Acid (MAR09589)
   4-hydroxy-2-quinolinecarboxylic acid [extracellular] ⇌ 4-hydroxy-2-quinolinecarboxylic acid [cytosol]

363. Transport of 2-Oxoadipate by Alpha-Ketoglutarate Antiport (MAR09967), EC 3.1.1.4
   2-oxoadipate [cytosol] + AKG [extracellular] ⇌ AKG [cytosol] + 2-oxoadipate [extracellular]

364. MAR09623
   AKG [cytosol] + dehydroepiandrosterone sulfate [extracellular] → AKG [extracellular] + dehydroepiandrosterone sulfate [cytosol]
   Genes: SLC22A7 or SLC22A11

365. Transport of Homovanillate by Oat3 (MAR11223)
   AKG [extracellular] + homovanillate [cytosol] ⇌ AKG [cytosol] + homovanillate [extracellular]
   Genes: SLC22A8
   Evidence: PMID 11967025, 12679720, 21865262

366. MAR09624
   AKG [cytosol] + estrone 3-sulfate [extracellular] → AKG [extracellular] + estrone 3-sulfate [cytosol]
   Genes: SLC22A7 or SLC22A11

367. Transport of 3-Hydroxy-Glutarate, Extracellular, Antiport (MAR11518)
   AKG [extracellular] + 3-Hydroxy-Glutarate [cytosol] ⇌ AKG [cytosol] + 3-Hydroxy-Glutarate [extracellular]
   Genes: SLC22A8

368. MAR08022
   AKG [cytosol] + L-2-aminoadipate [mitochondria] ⇌ AKG [mitochondria] + L-2-aminoadipate [cytosol]
   Genes: SLC25A21
   MetaNetX MNXR94780

369. MAR04237
   2-oxoadipate [cytosol] + AKG [mitochondria] ⇌ 2-oxoadipate [mitochondria] + AKG [cytosol]
   Genes: SLC25A21
   Evidence: PMID 14598172
   MetaNetX MNXR94819

370. MAR04851
   AKG [cytosol] + succinate [mitochondria] ⇌ AKG [mitochondria] + succinate [cytosol]
   Genes: SLC25A10
   Evidence: PMID 14598172, 17173541, 18406340, 10585886, 4424886, 4441366, 5099217, 8329439
   MetaNetX MNXR105393

371. MAR04852
   AKG [cytosol] + malate [mitochondria] ⇌ AKG [mitochondria] + malate [cytosol]
   Genes: SLC25A11
   Evidence: PMID 14598172, 17173541, 18406340, 10585886, 4424886, 4441366, 5099217, 8329439
   MetaNetX MNXR95659

372. MAR06286
   AKG [mitochondria] + citrate [cytosol] + H+ [cytosol] → AKG [cytosol] + citrate [mitochondria] + H+ [mitochondria]
   Genes: SLC25A1
   Evidence: PMID 14598172
   MetaNetX MNXR106262

373. MAR06330
   AKG [cytosol] + Pi [mitochondria] → AKG [mitochondria] + Pi [cytosol]
   Genes: SLC25A10
   Evidence: PMID 14598172, 10585886, 4424886, 4441366, 5099217, 8329439
   MetaNetX MNXR106292

374. MAR06289
   AKG [mitochondria] + H+ [cytosol] + isocitrate [cytosol] → AKG [cytosol] + H+ [mitochondria] + isocitrate [mitochondria]
   Genes: SLC25A1
   Evidence: PMID 14598172
   MetaNetX MNXR106265

375. MAR00713
   AKG [cytosol] + isocitrate [peroxisome] → AKG [peroxisome] + isocitrate [cytosol]
   Genes: HIF1A
   Evidence: PMID 16919238, 14598172, 18406340, 8132483, 16919238, 17173541
   MetaNetX MNXR95658

376. MAR07797
   AKG [cytosol] ⇌ AKG [peroxisome]
   MetaNetX MNXR95663

377. MAR04972
   citrate [cytosol] + isocitrate [mitochondria] ⇌ citrate [mitochondria] + isocitrate [cytosol]
   Genes: SLC25A1
   Evidence: PMID 14598172
   MetaNetX MNXR96755

378. MAR04964
   citrate [mitochondria] + H+ [mitochondria] + malate [cytosol] → citrate [cytosol] + H+ [cytosol] + malate [mitochondria]
   Genes: SLC25A1
   Evidence: PMID 14598172, 18406340, 8132483, 16919238, 17173541
   MetaNetX MNXR96753

379. MAR04971
   citrate [mitochondria] + PEP [cytosol] ⇌ citrate [cytosol] + PEP [mitochondria]
   Genes: SLC25A1
   Evidence: PMID 14598172
   MetaNetX MNXR96754

380. MAR06276
   cis-aconitate [cytosol] + citrate [mitochondria] ⇌ cis-aconitate [mitochondria] + citrate [cytosol]
   Genes: SLC25A1
   Evidence: PMID 14598172
   MetaNetX MNXR106253

381. MAR06277
   cis-aconitate [cytosol] + isocitrate [mitochondria] ⇌ cis-aconitate [mitochondria] + isocitrate [cytosol]
   Genes: SLC25A1
   Evidence: PMID 14598172
   MetaNetX MNXR106254

382. MAR06298
   cis-aconitate [mitochondria] + PEP [cytosol] ⇌ cis-aconitate [cytosol] + PEP [mitochondria]
   Genes: SLC25A1
   Evidence: PMID 14598172
   MetaNetX MNXR106274

383. MAR06293
   AKG [mitochondria] + cis-aconitate [cytosol] + H+ [cytosol] → AKG [cytosol] + cis-aconitate [mitochondria] + H+ [mitochondria]
   Genes: SLC25A1
   Evidence: PMID 14598172
   MetaNetX MNXR106269

384. Mitochondrial Carrier (Mc) Tcdb:2.A.29.7.2 (MAR02303)
   AKG [cytosol] + isocitrate [mitochondria] ⇌ AKG [mitochondria] + isocitrate [cytosol]
   Genes: SLC25A1
   Evidence: PMID 14598172, 16919238, 17173541, 18406340, 8132483
   MetaNetX MNXR95658

385. Mitochondrial Carrier (Mc) Tcdb:2.A.29.7.2 (MAR02405)
   AKG [cytosol] + citrate [mitochondria] ⇌ AKG [mitochondria] + citrate [cytosol]
   Genes: SLC25A1
   Evidence: PMID 14598172, 16919238, 17173541, 18406340, 8132483
   MetaNetX MNXR95654

386. Mitochondrial Carrier (Mc) Tcdb:2.A.29.7.2 (MAR02416)
   AKG [cytosol] + cis-aconitate [mitochondria] ⇌ AKG [mitochondria] + cis-aconitate [cytosol]
   Genes: SLC25A1
   Evidence: PMID 14598172, 16919238, 17173541, 18406340, 8132483
   MetaNetX MNXR106258

387. MAR06294
   cis-aconitate [cytosol] + H+ [cytosol] + succinate [mitochondria] → cis-aconitate [mitochondria] + H+ [mitochondria] + succinate [cytosol]
   Genes: SLC25A1
   Evidence: PMID 14598172
   MetaNetX MNXR106270

388. Mitochondrial Carrier (Mc) Tcdb:2.A.29.7.2 (MAR02418)
   cis-aconitate [mitochondria] + succinate [cytosol] ⇌ cis-aconitate [cytosol] + succinate [mitochondria]
   Genes: SLC25A1
   Evidence: PMID 14598172, 16919238, 17173541, 18406340, 8132483
   MetaNetX MNXR106259

389. MAR06295
   cis-aconitate [cytosol] + H+ [cytosol] + malate [mitochondria] → cis-aconitate [mitochondria] + H+ [mitochondria] + malate [cytosol]
   Genes: SLC25A1
   Evidence: PMID 14598172
   MetaNetX MNXR106271

390. Mitochondrial Carrier (Mc) Tcdb:2.A.29.7.2 (MAR02420)
   cis-aconitate [mitochondria] + malate [cytosol] ⇌ cis-aconitate [cytosol] + malate [mitochondria]
   Genes: SLC25A1
   Evidence: PMID 14598172, 16919238, 17173541, 18406340, 8132483
   MetaNetX MNXR106260

391. MAR06296
   cis-aconitate [cytosol] + H+ [cytosol] + oxalate [mitochondria] → cis-aconitate [mitochondria] + H+ [mitochondria] + oxalate [cytosol]
   Genes: SLC25A1
   Evidence: PMID 14598172
   MetaNetX MNXR106272

392. Mitochondrial Carrier (Mc) Tcdb:2.A.29.7.2 (MAR02422)
   cis-aconitate [mitochondria] + oxalate [cytosol] ⇌ cis-aconitate [cytosol] + oxalate [mitochondria]
   Genes: SLC25A1
   Evidence: PMID 14598172, 16919238, 17173541, 18406340, 8132483
   MetaNetX MNXR106261

393. Transport of Cis-Aconitate, Extracellular (MAR09928)
   cis-aconitate [cytosol] + 3 Na+ [cytosol] ⇌ 3 Na+ [extracellular] + cis-aconitate [extracellular]

394. MAR06288
   citrate [cytosol] + H+ [cytosol] + oxalate [mitochondria] → citrate [mitochondria] + H+ [mitochondria] + oxalate [cytosol]
   Genes: SLC25A1
   Evidence: PMID 14598172
   MetaNetX MNXR106264

395. MAR04957
   citrate [mitochondria] → citrate [cytosol]

396. MAR06287
   citrate [cytosol] + H+ [cytosol] + succinate [mitochondria] → citrate [mitochondria] + H+ [mitochondria] + succinate [cytosol]
   Genes: SLC25A1
   Evidence: PMID 14598172
   MetaNetX MNXR106263

397. Citrate Transport, Mitochondrial (MAR00125), EC 4.2.1.56
   citrate [cytosol] + malate [mitochondria] ⇌ citrate [mitochondria] + malate [cytosol]
   Genes: SLC25A1
   Evidence: PMID 14598172
   MetaNetX MNXR96753

398. Mitochondrial Carrier (Mc) Tcdb:2.A.29.7.2 (MAR02220)
   citrate [cytosol] + succinate [mitochondria] ⇌ citrate [mitochondria] + succinate [cytosol]
   Genes: SLC25A1
   Evidence: PMID 14598172, 16919238, 17173541, 18406340, 8132483
   Rhea 28838, 28835; MetaNetX MNXR96752

399. Mitochondrial Carrier (Mc) Tcdb:2.A.29.7.2 (MAR02406)
   citrate [mitochondria] + oxalate [cytosol] ⇌ citrate [cytosol] + oxalate [mitochondria]
   Genes: SLC25A1
   Evidence: PMID 14598172, 16919238, 17173541, 18406340, 8132483
   MetaNetX MNXR106255

400. MAR06292
   H+ [cytosol] + isocitrate [cytosol] + oxalate [mitochondria] → H+ [mitochondria] + isocitrate [mitochondria] + oxalate [cytosol]
   Genes: SLC25A1
   Evidence: PMID 14598172
   MetaNetX MNXR106268

401. MAR06297
   isocitrate [mitochondria] + PEP [cytosol] ⇌ isocitrate [cytosol] + PEP [mitochondria]
   Genes: SLC25A1
   Evidence: PMID 14598172
   MetaNetX MNXR106273

402. MAR06290
   H+ [cytosol] + isocitrate [cytosol] + succinate [mitochondria] → H+ [mitochondria] + isocitrate [mitochondria] + succinate [cytosol]
   Genes: SLC25A1
   Evidence: PMID 14598172
   MetaNetX MNXR106266

403. Mitochondrial Carrier (Mc) Tcdb:2.A.29.7.2 (MAR02216)
   isocitrate [mitochondria] + malate [cytosol] ⇌ isocitrate [cytosol] + malate [mitochondria]
   Genes: SLC25A1
   Evidence: PMID 14598172, 16919238, 17173541, 18406340, 8132483
   MetaNetX MNXR101344

404. MAR06291
   H+ [cytosol] + isocitrate [cytosol] + malate [mitochondria] → H+ [mitochondria] + isocitrate [mitochondria] + malate [cytosol]
   Genes: SLC25A1
   Evidence: PMID 14598172
   MetaNetX MNXR106267

405. Mitochondrial Carrier (Mc) Tcdb:2.A.29.7.2 (MAR02413)
   isocitrate [mitochondria] + succinate [cytosol] ⇌ isocitrate [cytosol] + succinate [mitochondria]
   Genes: SLC25A1
   Evidence: PMID 14598172, 16919238, 17173541, 18406340, 8132483
   MetaNetX MNXR106256

406. MAR06986
   isocitrate [cytosol] ⇌ isocitrate [peroxisome]

407. Mitochondrial Carrier (Mc) Tcdb:2.A.29.7.2 (MAR02414)
   isocitrate [mitochondria] + oxalate [cytosol] ⇌ isocitrate [cytosol] + oxalate [mitochondria]
   Genes: SLC25A1
   Evidence: PMID 14598172, 16919238, 17173541, 18406340, 8132483
   MetaNetX MNXR106257

408. Transport of Isocitrate (MAR09831)
   isocitrate [extracellular] ⇌ isocitrate [cytosol]

409. MAR04854
   fumarate [cytosol] + succinate [mitochondria] ⇌ fumarate [mitochondria] + succinate [cytosol]
   Genes: SLC25A10
   Evidence: PMID 14598172, 17173541, 18406340, 10585886, 4424886, 4441366, 5099217, 8329439
   Rhea 29326, 29323; MetaNetX MNXR104633

410. MAR04855
   fumarate [cytosol] + malate [mitochondria] ⇌ fumarate [mitochondria] + malate [cytosol]
   Genes: SLC25A11
   Evidence: PMID 14598172, 17173541, 18406340, 10585886, 4424886, 4441366, 5099217, 8329439
   MetaNetX MNXR105394

411. MAR06521
   fumarate [cytosol] + thiosulfate [mitochondria] ⇌ fumarate [mitochondria] + thiosulfate [cytosol]
   Genes: SLC25A10
   MetaNetX MNXR99710

412. MAR08741
   fumarate [cytosol] + sulfite [mitochondria] ⇌ fumarate [mitochondria] + sulfite [cytosol]
   Genes: SLC25A10
   MetaNetX MNXR99716

413. MAR08742
   fumarate [cytosol] + sulfate [mitochondria] ⇌ fumarate [mitochondria] + sulfate [cytosol]
   Genes: SLC25A10
   MetaNetX MNXR99710

414. MAR01913
   2 ATP [cytosol] + 2 H2O [cytosol] + sulfate [cytosol] → 2 ADP [cytosol] + 2 H+ [cytosol] + 2 Pi [cytosol] + sulfate [extracellular]
   Evidence: PMID 15297262
   MetaNetX MNXR105437

415. MAR01914
   HCO3- [cytosol] + sulfate [extracellular] → HCO3- [extracellular] + sulfate [cytosol]
   Genes: SLC26A3 or SLC26A8 or SLC26A1 or SLC26A7 or SLC26A2 or SLC26A9 or SLC26A11
   Evidence: PMID 12759755

416. Transport of Deoxycholate, Antiport with Bicarbonate (MAR10015)
   3alpha,12alpha-dihydroxy-5beta-cholanate [cytosol] + HCO3- [extracellular] ⇌ HCO3- [cytosol] + 3alpha,12alpha-dihydroxy-5beta-cholanate [extracellular]
   Evidence: PMID 9334206

417. MAR04946
   2 HCO3- [cytosol] + sulfate [extracellular] → 2 HCO3- [extracellular] + sulfate [cytosol]
   Genes: SLC26A3 or SLC26A8 or SLC26A1 or SLC26A7 or SLC26A2 or SLC26A9 or SLC26A11
   Evidence: PMID 12759755
   MetaNetX MNXR104463

418. Transport of Taurodeoxycholate, Antiport with Bicarbonate (MAR10021)
   HCO3- [extracellular] + taurodeoxycholate [cytosol] ⇌ HCO3- [cytosol] + taurodeoxycholate [extracellular]
   Evidence: PMID 9334206

419. MAR05432
   HCO3- [cytosol] + Na+ [cytosol] → HCO3- [extracellular] + Na+ [extracellular]
   Genes: SLC4A7
   MetaNetX MNXR100485

420. Transport of 5Beta-Cholestane-3Alpha, 7Alpha, 12Alpha, 24S, 25-Pentol, Atiport with Bicarbonate (MAR10156)
   HCO3- [extracellular] + 5beta-cholestane-3alpha,7alpha,12alpha,24s,25-pentol [cytosol] ⇌ HCO3- [cytosol] + 5beta-cholestane-3alpha,7alpha,12alpha,24s,25-pentol [extracellular]
   Evidence: PMID 9334206

421. MAR05448
   HCO3- [cytosol] + 2 Na+ [cytosol] → HCO3- [extracellular] + 2 Na+ [extracellular]
   Genes: SLC4A4 or SLC4A5
   Evidence: PMID 14722772
   MetaNetX MNXR100573

422. Malonate Transport, Antiport with Bicarbonate (MAR10362)
   HCO3- [extracellular] + malonate [cytosol] ⇌ HCO3- [cytosol] + malonate [extracellular]
   Evidence: PMID 3627105

423. MAR06096
   HCO3- [cytosol] + thyroxine [extracellular] → HCO3- [extracellular] + thyroxine [cytosol]
   Genes: SLCO1A2 or SLCO4A1 or SLCO1B1 or SLCO1C1
   MetaNetX MNXR104855

424. 12-Dehydrocholic acid transport via bicarbonate countertransport (MAR12143)
   HCO3- [cytosol] + 12-Dehydrocholic acid; 12-Oxodeoxycholic acid; 12oxo-3alpha,7alpha-Dihydroxy-5beta-cholan-24-oic acid [extracellular] ⇌ HCO3- [extracellular] + 12-Dehydrocholic acid; 12-Oxodeoxycholic acid; 12oxo-3alpha,7alpha-Dihydroxy-5beta-cholan-24-oic acid [cytosol]
   Genes: SLCO1B3 or SLCO1B1 or SLC51A or SLC51B
   Evidence: PMID 25210150, 26579438

425. 12-Dehydrocholic acid ABC bile acid transporter (MAR12142)
   ATP [cytosol] + H2O [cytosol] + 12-Dehydrocholic acid; 12-Oxodeoxycholic acid; 12oxo-3alpha,7alpha-Dihydroxy-5beta-cholan-24-oic acid [cytosol] → ADP [cytosol] + H+ [cytosol] + Pi [cytosol] + 12-Dehydrocholic acid; 12-Oxodeoxycholic acid; 12oxo-3alpha,7alpha-Dihydroxy-5beta-cholan-24-oic acid [extracellular]
   Genes: ABCC2 or ABCB11 or ABCC3 or ABCC4
   Evidence: PMID 25210150, 26579438, 23506869

426. 12-Dehydrocholic acid transport via sodium cotransport (MAR12144)
   2 Na+ [extracellular] + 12-Dehydrocholic acid; 12-Oxodeoxycholic acid; 12oxo-3alpha,7alpha-Dihydroxy-5beta-cholan-24-oic acid [extracellular] → 2 Na+ [cytosol] + 12-Dehydrocholic acid; 12-Oxodeoxycholic acid; 12oxo-3alpha,7alpha-Dihydroxy-5beta-cholan-24-oic acid [cytosol]
   Genes: SLC10A1 or SLC10A2
   Evidence: PMID 25210150, 26579438

427. 3-Dehydrochenodeoxycholic acid transport via bicarbonate countertransport (MAR12148)
   HCO3- [cytosol] + 3-Dehydrochenodeoxychollyc acid; 7oxo-3alpha-hydroxy-5beta-cholan-24-oic acid [extracellular] ⇌ HCO3- [extracellular] + 3-Dehydrochenodeoxychollyc acid; 7oxo-3alpha-hydroxy-5beta-cholan-24-oic acid [cytosol]
   Genes: SLCO1B3 or SLCO1B1 or SLC51A or SLC51B
   Evidence: PMID 25210150, 26579438

428. 3-Dehydrocholic acid  transport via bicarbonate countertransport (MAR12151)
   HCO3- [cytosol] + 3-Dehydrocholic acid; 3oxo-7alpha,12alpha-Dihydroxy-5beta-cholan-24-oic acid [extracellular] ⇌ HCO3- [extracellular] + 3-Dehydrocholic acid; 3oxo-7alpha,12alpha-Dihydroxy-5beta-cholan-24-oic acid [cytosol]
   Genes: SLCO1B3 or SLCO1B1 or SLC51A or SLC51B
   Evidence: PMID 25210150, 26579438

429. 3-dehydro-deoxycholic acid transport via bicarbonate countertransport (MAR12155)
   HCO3- [cytosol] + 3-dehydro-Deoxycholate [extracellular] ⇌ HCO3- [extracellular] + 3-dehydro-Deoxycholate [cytosol]
   Genes: SLCO1B3 or SLCO1B1 or SLC51A or SLC51B
   Evidence: PMID 25210150, 26579438

430. 3-dehydro-lithocholic acid transport via bicarbonate countertransport (MAR12159)
   HCO3- [cytosol] + 3-dehydro-Lithocholate [extracellular] ⇌ HCO3- [extracellular] + 3-dehydro-Lithocholate [cytosol]
   Genes: SLCO1B3 or SLCO1B1 or SLC51A or SLC51B
   Evidence: PMID 25210150, 26579438

431. 7-Dehydrochenodeoxycholic acid transport via bicarbonate countertransport (MAR12162)
   HCO3- [cytosol] + 7-Dehydrochenodeoxycholic acid; 7oxo-3alpha-hydroxy-5beta-cholan-24-oic acid [extracellular] ⇌ HCO3- [extracellular] + 7-Dehydrochenodeoxycholic acid; 7oxo-3alpha-hydroxy-5beta-cholan-24-oic acid [cytosol]
   Genes: SLCO1B3 or SLCO1B1 or SLC51A or SLC51B
   Evidence: PMID 25210150, 26579438

432. 7-Dehydrocholic acid transport via bicarbonate countertransport (MAR12165)
   HCO3- [cytosol] + 7-Dehydrocholic acid; 7-Oxodeoxycholic acid; 7oxo-3alpha,12alpha-Dihydroxy-5beta-cholan-24-oic acid [extracellular] ⇌ HCO3- [extracellular] + 7-Dehydrocholic acid; 7-Oxodeoxycholic acid; 7oxo-3alpha,12alpha-Dihydroxy-5beta-cholan-24-oic acid [cytosol]
   Genes: SLCO1B3 or SLCO1B1 or SLC51A or SLC51B
   Evidence: PMID 25210150, 26579438

433. Cholic acid 3-sulfate transport via bicarbonate countertransport (MAR12172)
   HCO3- [cytosol] + Cholic acid 3-sulfate [extracellular] ⇌ HCO3- [extracellular] + Cholic acid 3-sulfate [cytosol]
   Genes: SLCO1B3 or SLCO1B1
   Evidence: PMID 19131563

434. Chenodeoxycholic acid 3-sulfate transport via bicarbonate countertransport (MAR12182)
   HCO3- [cytosol] + sulfochenodeoxycholate [extracellular] ⇌ HCO3- [extracellular] + sulfochenodeoxycholate [cytosol]
   Genes: SLCO1B3 or SLCO1B1
   Evidence: PMID 19131563

435. Coprostanol transport via bicarbonate countertransport (MAR12185)
   HCO3- [cytosol] + Coprostanol [extracellular] ⇌ HCO3- [extracellular] + Coprostanol [cytosol]
   Genes: SLCO1B3 or SLCO1B1 or SLC51A or SLC51B
   Evidence: PMID 25210150, 26579438

436. Deoxycholic acid 3-sulfate transport via bicarbonate countertransport (MAR12196)
   HCO3- [cytosol] + Deoxycholic acid 3-sulfate [extracellular] ⇌ HCO3- [extracellular] + Deoxycholic acid 3-sulfate [cytosol]
   Genes: SLCO1B3 or SLCO1B1
   Evidence: PMID 19131563

437. Glycocholic acid 3-sulfate transport via bicarbonate countertransport (MAR12235)
   HCO3- [cytosol] + Glycocholic acid 3-sulfate [extracellular] ⇌ HCO3- [extracellular] + Glycocholic acid 3-sulfate [cytosol]
   Genes: SLCO1B3 or SLCO1B1
   Evidence: PMID 19131563

438. Glycochenodeoxycholic acid 3-sulfate via bicarbonate countertransport (MAR12238)
   HCO3- [cytosol] + Glycochenodeoxycholic acid 3-sulfate [extracellular] ⇌ HCO3- [extracellular] + Glycochenodeoxycholic acid 3-sulfate [cytosol]
   Genes: SLCO1B3 or SLCO1B1
   Evidence: PMID 19131563

439. Glycodeoxycholic acid 3-sulfate via bicarbonate countertransport (MAR12241)
   HCO3- [cytosol] + Glycodeoxycholic acid 3-sulfate [extracellular] ⇌ HCO3- [extracellular] + Glycodeoxycholic acid 3-sulfate [cytosol]
   Genes: SLCO1B3 or SLCO1B1
   Evidence: PMID 19131563

440. Glycoursodeoxycholic acid 3-sulfate via bicarbonate countertransport (MAR12244)
   HCO3- [cytosol] + Glycoursodeoxycholic acid 3-sulfate [extracellular] ⇌ HCO3- [extracellular] + Glycoursodeoxycholic acid 3-sulfate [cytosol]
   Genes: SLCO1B3 or SLCO1B1
   Evidence: PMID 19131563

441. hyocholic acid transport via bicarbonate countertransport (MAR12263)
   HCO3- [cytosol] + Hyocholic acid; gamma-Muricholate [extracellular] ⇌ HCO3- [extracellular] + Hyocholic acid; gamma-Muricholate [cytosol]
   Genes: SLCO1B3 or SLCO1B1 or SLC51A or SLC51B
   Evidence: PMID 25210150, 26579438

442. Isochenodeoxycholic acid transport via bicarbonate countertransport (MAR12267)
   HCO3- [cytosol] + Isochenodeoxycholic acid; 3beta,7alpha-Dihydroxy-5beta-cholanic acid [extracellular] ⇌ HCO3- [extracellular] + Isochenodeoxycholic acid; 3beta,7alpha-Dihydroxy-5beta-cholanic acid [cytosol]
   Genes: SLCO1B3 or SLCO1B1 or SLC51A or SLC51B
   Evidence: PMID 25210150, 26579438

443. Isocholic acid transport via bicarbonate countertransport (MAR12270)
   HCO3- [cytosol] + Isochenodeoxycholic acid; 3beta,7alpha,12alpha-Trihydroxy-5beta-cholanic acid [extracellular] ⇌ HCO3- [extracellular] + Isochenodeoxycholic acid; 3beta,7alpha,12alpha-Trihydroxy-5beta-cholanic acid [cytosol]
   Genes: SLCO1B3 or SLCO1B1 or SLC51A or SLC51B
   Evidence: PMID 25210150, 26579438

444. Lithocholic acid 3-sulfate transport via bicarbonate countertransport (MAR12281)
   HCO3- [cytosol] + Lithocholic acid 3-sulfate [extracellular] ⇌ HCO3- [extracellular] + Lithocholic acid 3-sulfate [cytosol]
   Genes: SLCO1B3 or SLCO1B1
   Evidence: PMID 19131563

445. Taurocholic acid 3-sulfate transport via bicarbonate countertransport (MAR12285)
   HCO3- [cytosol] + Taurocholic acid 3-sulfate [extracellular] ⇌ HCO3- [extracellular] + Taurocholic acid 3-sulfate [cytosol]
   Genes: SLCO1B3 or SLCO1B1
   Evidence: PMID 19131563